One subsystem of AGORA2 Acinetobacter baumannii AB TG2030, a genome-scale metabolic model of Acinetobacter baumannii AB TG2030, version 2.01: 158 reactions and 106 genes.

- ATP + H2O -> ADP + H+ + phosphate in the cytosol. Demand for ATP, Cytosolic, no gene assigned.
- -> DNA replication in the cytosol. DNA replication, encoded by unknown gene and B776_RS0115600 and B776_RS0112405 and B776_RS0106905 and B776_RS0115595 and B776_RS0103715 and unknown genes and B776_RS0111205 and B776_RS0107840 and B776_RS0109670 and B776_RS0109680 and (B776_RS0102025 or B776_RS0112040) and B776_RS0104255 and B776_RS0109610 and B776_RS0105590 and B776_RS0107260 and B776_RS0109615 and (B776_RS0118325 or B776_RS0108620) and unknown gene and B776_RS0115610 and B776_RS0109490 and unknown gene.
- -> Protein biosynthesis in the cytosol. Protein biosynthesis, encoded by B776_RS0110185 and B776_RS0113365 and B776_RS0102815 and B776_RS0112715 and B776_RS0118175 and B776_RS0107435 and B776_RS0113440 and B776_RS0109775 and B776_RS0113420 and B776_RS0116930 and B776_RS0113400 and B776_RS0113445 and B776_RS0113385 and B776_RS0107485 and unknown gene and B776_RS0104930 and B776_RS0113395 and B776_RS0105480 and B776_RS0113150 and B776_RS0113480 and B776_RS0115590 and B776_RS0113375 and (B776_RS0108775 or B776_RS0107010) and B776_RS0113435 and B776_RS0113145 and B776_RS0100500 and B776_RS0101765 and B776_RS0113410 and B776_RS0111005 and B776_RS0109965 and B776_RS0100505 and B776_RS0113460 and B776_RS0113470 and B776_RS0112945 and B776_RS0114680 and B776_RS0109590 and B776_RS0109235 and B776_RS0102820 and B776_RS0113360 and B776_RS0108195 and B776_RS0116535 and B776_RS0106865 and B776_RS0110600 and B776_RS0107460 and unknown gene and B776_RS0113455 and B776_RS0111580 and B776_RS0108190 and B776_RS0113425 and B776_RS0107830 and B776_RS0110450 and B776_RS0110175 and B776_RS0106485 and B776_RS0113465 and B776_RS0107915 and B776_RS0113380 and B776_RS0113390 and B776_RS0113415 and B776_RS0110385 and B776_RS0113405 and B776_RS0113370 and B776_RS0110455 and B776_RS0113355 and B776_RS0106490 and B776_RS0110470 and B776_RS0113770 and B776_RS0107400 and B776_RS0112930 and B776_RS0110180 and B776_RS0107440 and B776_RS0113430 and B776_RS0113345 and B776_RS0102810 and B776_RS0105475 and B776_RS0107455 and B776_RS0113350 and B776_RS0106495.
- -> RNA transcription in the cytosol. RNA transcription, encoded by unknown gene and B776_RS0102130 and B776_RS0106750 and unknown gene and B776_RS0112940 and B776_RS0115585 and B776_RS0110520 and B776_RS0106505 and B776_RS0113475 and B776_RS0103900 and unknown gene and B776_RS0117010 and B776_RS0106500.
Boundary reactions, cytosol, leaves the system: 4-Hydroxy-benzyl alcohol; 5-deoxyribose; 5-Methylthio-D-ribose; S-Adenosyl-4-methylthio-2-oxobutanoate; Sodium; Biotin; 5-Deoxyadenosine; [ThiS protein].
Boundary reactions, extracellular space, both ways: 2-Hydroxyphenylacetate; 4-Aminobutanoate; 4-hydroxyphenylacetate; 7-Aminoclonazepam; Malonate; L-cysteate(1-); Acetate; Acetoacetate; Acetaldehyde; N-acetyl-D-glucosamine; Adenine; Adenosylcobalamin; 2-Oxoglutarate; D-alanine; L-alanine; L-alanyl-L-aspartate; L-alanyl-L-glutamine; L-alanyl-L-glutamate; L-alanylglycine; L-alanyl-L-histidine; L-alanyl-L-leucine; L-alanyl-L-threonine; Allantoin; 7-Amino Nitrozepam; Arbutin; L-arginine; L-aspartate; (R)-3-hydroxybutyrate; Butyrate; butanesulfonate; calcium(2+); Cob(I)alamin; Cob(II)alamin; Cadmium; L-cysteinylglycine; Chloramphenicol; Choline; Citrate; Chloride; Carbon dioxide; Co2+; cytosine; Cu2+; Cyanate; Clonazepam; ethanesulfonate; Ethanol; Fe2+; Fe3+; Ferrichrome; D-Fructose; Fumarate; D-Galactarate; D-Galactonate; galactitol; D-Glucosamine; glycolaldehyde; D-glucose; D-glucarate(2-); L-glutamate; Glycine; Glycyl-L-asparagine; Glycyl-L-aspartate; glycine betaine; Gly-Cys; Glycyl-L-glutamine; Glycyl-L-glutamate; Glycylleucine; Glycyl-L-methionine; Glycylphenylalanine; Glycylproline; Glycyl-L-tyrosine; proton; Water; Hexadecanoate (n-C16:0); hexanesulfonate; Hg2+; L-histidine; Hypoxanthine; L-isoleucine; Isethionic acid; potassium; D-lactate; L-lactate; L-leucine; L-lysine; L-malate; Maltose; D-Mannose; methanol; D-Methionine; L-methionine; L-methionyl-L-alanine; L-methionine-R-sulfoxide; L-Methionine Sulfoxide; magnesium; Mn2+; D-Mannitol; 3-(n-Morpholino)Propanesulfonic Acid; Menaquinone 8; methanesulfonate; Sodium; Nicotinate; Nitrosochloramphenicol; Ammonium; Nitrite; Nitrate; Nitrazepam, Benzalin, Neozepam; O2; octadecanoate (n-C18:0); Ornithine; oxalate(2-); phenylacetate; Lead; L-phenylalanine; Protoheme; keto-phenylpyruvate; hydrogenphosphate; Pimelate; (R)-Pantothenate; Diphosphate; L-proline; Riboflavin; Salicin; D-glucitol; D-serine; L-serine; sulfate; Spermidine; Succinate; Sucrose; sulfoacetate; Taurine; Thiamin; Trehalose; L-tryptophan; thiosulfate(2-); tetradecanoate (n-C14:0); L-tyrosine; uracil; L-valine; Xanthine; Zinc.
Boundary reactions, cytosol, both ways: Produced biomass; Sulfur; Thiocarboxy-[ThiS protein].

Subsystem: Exchange/demand reaction